Bacillus timonensis JC401 (AlGepe/BioDataAnalysis): Vitamin B12 metabolism
Organism: Peptoniphilus timonensis JC401
14 reactions and 6 genes.

1. Cobinamide adenyltransferase (CBIAT), EC 2.5.1.17
   H+ + ATP + Cobinamide <-> triphosphate(5-) + Adenosyl cobinamide  (cytosol)
   Genes: g.23344.CDS.2236

2. Adenosyl cobinamide kinase (ADOCBIK), EC 2.7.1.156
   ATP + Adenosyl cobinamide -> H+ + Adenosyl cobinamide phosphate + ADP  (cytosol)
   Genes: g.23344.CDS.3108 or g.23344.CDS.3048

3. Adenosyl cobinamide phosphate guanyltransferase (ACBIPGT), EC 2.7.1.156
   H+ + Adenosyl cobinamide phosphate + GTP -> Diphosphate + Adenosine-GDP-cobinamide  (cytosol)
   Genes: unknown gene

4. Adenosylcobalamin 5-phosphate synthase (ADOCBLS), EC 3.1.3.73
   Adenosine-GDP-cobinamide + N1-(alpha-D-ribosyl)-5,6-dimethylbenzimidazole -> H+ + Adenosylcobalamin + GMP  (cytosol)
   Genes: unknown gene

5. Adenosyl cobinamide kinase (GTP) (ADOCBIK2), EC 2.7.1.156
   GTP + Adenosyl cobinamide -> H+ + Adenosyl cobinamide phosphate + GDP  (cytosol)
   Genes: g.23344.CDS.3108 or g.23344.CDS.3048

6. precorrin-3B C17-methyltransferase (CPC3MT), EC 2.1.1.131
   S-Adenosyl-L-methionine + cobalt-precorrin 3 -> S-Adenosyl-L-homocysteine + cobalt-precorrin 4  (cytosol)
   Genes: g.23344.CDS.3446

7. Precorrin-5 C1-methyltransferase, step 1 (CPC5MT1)
   H2O + cobalt-precorrin 5 -> H+ + acetaldehyde + Cobalt-precorrin-5b  (cytosol)
   Genes: g.23344.CDS.1853

8. Oxygen Independent coproporphyrinogen-III oxidase (CPPPGO2), EC 1.3.99.22
   2 S-Adenosyl-L-methionine + Coproporphyrinogen III -> 2 CO2 + 2 5-Deoxyadenosine + 2 L-methionine + Protoporphyrinogen IX  (cytosol)
   Genes: g.23344.CDS.1172

9. cob(I)yrinic acid a,c-diamide adenosyltransferase (CYRDAAT), EC 2.5.1.17
   H+ + ATP + Cob(I)yrinate a,c diamide -> triphosphate(5-) + Adenosyl cobyrinate diamide  (cytosol)
   Genes: g.23344.CDS.2236

10. precorrin-3B C17-methyltransferase (PC17M), EC 2.1.1.131
   S-Adenosyl-L-methionine + Precorrin 3B -> 3 H+ + S-Adenosyl-L-homocysteine + Precorrin 4  (cytosol)
   Genes: g.23344.CDS.3446

11. alpha-ribazole 5-phosphate phosphatase (RZ5PP), EC 3.1.3.-
   H2O + N1-(5-Phospho-alpha-D-ribosyl)-5,6-dimethylbenzimidazole -> phosphate + N1-(alpha-D-ribosyl)-5,6-dimethylbenzimidazole  (cytosol)
   Genes: unknown gene

12. uroporphyrinogen methyltransferase (UPP3MT), EC 2.1.1.107
   2 S-Adenosyl-L-methionine + Uroporphyrinogen III -> H+ + 2 S-Adenosyl-L-homocysteine + dihydrosirohydrochlorin  (cytosol)
   Genes: unknown gene

13. sirohydrochlorin dehydrogenase (NAD) (SHCHD2), EC 1.3.1.76, 2.1.1.107
   NAD+ + dihydrosirohydrochlorin -> H+ + NADH + sirohydrochlorin  (cytosol)
   Genes: unknown gene

14. sirohydrochlorin ferrochelatase (SHCHF), EC 2.1.1.107, 1.3.1.76, 4.99.1.4
   Fe2+ + sirohydrochlorin -> 3 H+ + Siroheme  (cytosol)
   Genes: unknown gene

Genes: g.23344.CDS.3108, g.23344.CDS.3048, g.23344.CDS.2236, g.23344.CDS.3446, g.23344.CDS.1853, g.23344.CDS.1172